Cardiolipin Biosynthesis CL(12:0/14:1(9Z)/16:0/18:1(9Z)) (SMP0005843, PW006641)

Organism: Saccharomyces cerevisiae
Category: Metabolic

Summary:
The biosynthesis of cardiolipin (CL) begins in the endoplasmic reticulum. Glycerone phosphate interacts with an NADPH resulting in the release of NADP and glycerol 3-phosphate. Glycerol 3-phosphate reacts with glycerol-3-phosphate O-acyltransferase resulting in the release of 1-acyl-sn-glycerol 3-phosphate (lysophosphatidic acid or LysoPA). The resulting compound reacts with an acyl-CoA via lysophosphatidate acyltransferase, resulting in the release of a phosphatidic acid (PA or 1,2-diacyl-sn-glycerol 3-phosphate). Phosphatidic acid is transported to the mitochondrial outer membrane. Once in, it gets transported into the mitochondrial inner membrane. The phosphatidic acid reacts with cytidine triphosphate through a phosphatidate cytidyltransferase resulting in the release of a CDP-diacylglycerol (CDP-DG). The resulting compound reacts with a glycerol 3-phosphate through a CDP-diacylglycerol-glycerol-3-phosphate 3-phosphatidyltransferase resulting in the release of cytidine monophosphate and phosphatidylglycerophosphate (PGP). PGP reacts with phosphatidylglycerophosphatase GEP4 resulting in the release of phosphatidylglycerol (PG). PG reacts with a CDP-DG through a cardiolipin synthase resulting in the release of CL and cytidine monophosphate. Cardiolipin remodelling begins with the removal of an acyl chain to form 1-monolysocardiolipin (1-MLCL) via the lipase Cld1p. This is followed by the enzyme Taz1p transferring an acyl chain from a phospholipid (e.g. phosphatidylcholine) to reform cardiolipin.

Reactions and transport:
1. Hydrogen Ion + Glycerone phosphate + NADPH => NADP + Glycerol 3-phosphate
2. (2E)-Hexadecenoyl-CoA + Glycerol 3-phosphate => Coenzyme A + 1-palmitoylglycerol 3-phosphate; enzyme: Glycerol-3-phosphate O-acyltransferase (GPT2, SCT1)
3. Palmityl-CoA + 1-palmitoylglycerol 3-phosphate => Coenzyme A + PA(12:0/14:1(9Z)); enzyme: oleoyl-CoA: lysophosphatidate acyltransferase (LOA1, ALE1, TGL4, SLC1, TGL5)
4. Transport: PA(12:0/14:1(9Z)) [Mitochondrial Outer Membrane] => PA(12:0/14:1(9Z)) [Inner Membrane]; transporter: Ups1/Mdm35p heterodimer (UPS1, MDM35)
5. Transport: PA(12:0/14:1(9Z)) [Endoplasmic Reticulum] => PA(12:0/14:1(9Z)) [Mitochondrial Outer Membrane]; transporter: ERMES COMPLEX (MMM1, MDM12, MDM10, MDM34)
6. PA(12:0/14:1(9Z)) + Cytidine triphosphate + Hydrogen Ion => CDP-DG(12:0/14:1(9Z)) + Pyrophosphate; enzyme: Phosphatidate cytidylyltransferase (CDS1, TAM41); EC 2.7.7.41
7. CDP-DG(12:0/14:1(9Z)) + Glycerol 3-phosphate => Cytidine monophosphate + PGP(16:0/16:0) + Hydrogen Ion; enzyme: CDP-diacylglycerol--glycerol-3-phosphate 3-phosphatidyltransferase (PGS1); EC 2.7.8.5
8. Water + PGP(16:0/16:0) => PG(16:0/16:0) + Phosphate; enzyme: Phosphatidylglycerophosphatase GEP4, mitochondrial (GEP4); EC 3.1.3.27
9. PG(16:0/16:0) + CDP-DG(16:0/18:1(9Z)) => Cytidine monophosphate + CL(12:0/14:1(9Z)/16:0/18:1(9Z)) + Hydrogen Ion; enzyme: Cardiolipin synthase (CMP-forming) (CRD1); EC 2.7.8.41
10. CL(12:0/14:1(9Z)/16:0/18:1(9Z)) => CL(12:0/14:1(9Z)/16:0/18:1(9Z)) (the change is not specified)
11. CL(12:0/14:1(9Z)/16:0/18:1(9Z)) => 1-MLCL(0:0/12:0/14:1(9Z)/16:0); enzyme: lipase Cldp1 (CENPK1137D_3078)
12. 1-MLCL(0:0/12:0/14:1(9Z)/16:0) => 2-MLCL(12:0/14:1(9Z)/16:0/0:0)
13. 2-MLCL(12:0/14:1(9Z)/16:0/0:0) => 2-MLCL(12:0/14:1(9Z)/16:0/0:0) (the change is not specified)
14. 2-MLCL(12:0/14:1(9Z)/16:0/0:0) => CL(12:0/14:1(9Z)/16:0/18:1(9Z)); enzyme: transacylase Taz1p (CENPK1137D_1833)

Proteins:
Glycerol-3-phosphate O-acyltransferase 2 (GPT2, P36148); Glycerol-3-phosphate O-acyltransferase 1 (SCT1, P32784); acyl-CoA:lyso-phospholipid acyltransferase (ALE1, Q08548); Probable 1-acyl-sn-glycerol-3-phosphate acyltransferase (SLC1, P33333); Lipase 4 (TGL4, P36165); Lysophosphatidic acid:oleoyl-CoA acyltransferase 1 (LOA1, Q06508); Lipase 5 (TGL5, Q12043); CDP-diacylglycerol--glycerol-3-phosphate 3-phosphatidyltransferase (PGS1, P25578); Phosphatidate cytidylyltransferase, mitochondrial (TAM41, P53230); Phosphatidylglycerophosphatase GEP4, mitochondrial (GEP4, P38812); Protein UPS1, mitochondrial (UPS1, Q05776); Mitochondrial distribution and morphology protein 34 (MDM34, P53083); Phosphatidate cytidylyltransferase (CDS1, P38221); Mitochondrial distribution and morphology protein 35 (MDM35, O60200); Maintenance of mitochondrial morphology protein 1 (MMM1, P41800); Mitochondrial distribution and morphology protein 10 (MDM10, P18409); Mitochondrial distribution and morphology protein 12 (MDM12, Q92328); Cardiolipin synthase (CMP-forming) (CRD1, Q07560); lipase Cldp1 (CENPK1137D_3078, N1P9W4); transacylase Taz1p (CENPK1137D_1833, N1NWI7)

Metabolites:
(2E)-Hexadecenoyl-CoA; 1-MLCL(0:0/12:0/14:1(9Z)/16:0); 1-palmitoylglycerol 3-phosphate; 2-MLCL(12:0/14:1(9Z)/16:0/0:0); CDP-DG(12:0/14:1(9Z)); CDP-DG(16:0/18:1(9Z)); CL(12:0/14:1(9Z)/16:0/18:1(9Z)); Coenzyme A; Cytidine monophosphate; Cytidine triphosphate; Glycerol 3-phosphate; Glycerone phosphate; Hydrogen Ion; NADP; NADPH; PA(12:0/14:1(9Z)); PG(16:0/16:0); PGP(16:0/16:0); Palmityl-CoA; Phosphate; Pyrophosphate; Water